Reactions with no subsystem in Homo sapiens (part 8 of 112)
Subsystem of Male whole body metabolic reconstruction, Harvey. (Digital-Metabolic-Twin-Centre/gpuGEM), a genome-scale metabolic model of Homo sapiens. It holds 29188 reactions and 1280 genes.

- Colon_coa + Colon_HC01668 => Colon_h + Colon_amp + Colon_ppcoa in the cytosol. Colon_r0220, encoded by ACSS3 or ACSS2 or ACSS1.
- Colon_h + Colon_Lcyst => Colon_co2 + Colon_taur in the cytosol. Colon_LCYSTCBOXL, encoded by CSAD or GAD1 or GAD2 or GAD1.
- Colon_h2o + Colon_nad + Colon_hyptaur <=> Colon_h + Colon_nadh + Colon_taur in the cytosol. Colon_r0381, no gene assigned.
- Colon_h + Colon_trp_L => Colon_co2 + Colon_trypta in the cytosol. Colon_LTDCL, encoded by DDC.
- Colon_h2o + Colon_o2 + Colon_trypta => Colon_h2o2 + Colon_nh4 + Colon_id3acald in the cytosol. Colon_TRYPTAOX, encoded by MAOB or AOC1 or MAOA or AOC2 or AOC2.
- Colon_h2o + Colon_nad + Colon_id3acald => 2 Colon_h + Colon_nadh + Colon_ind3ac in the cytosol. Colon_ALDD20x, encoded by ALDH1A1 or ALDH1A2 or ALDH7A1 or ALDH1A2 or ALDH9A1 or ALDH3A2 or ALDH1A2.
- Colon_o2 + Colon_h + Colon_nadph + Colon_melatn => Colon_h2o + Colon_nadp + Colon_6hoxmelatn in the cytosol. Colon_MELATNOX, encoded by CYP2C19 or CYP1A1 or CYP1B1 or CYP1A2.
- Colon_h2o + Colon_melatn <=> 2 Colon_h + Colon_6hoxmelatn in the cytosol. Colon_RE2426C, no gene assigned.
- Colon_o2 + Colon_h + Colon_nadph + Colon_arg_L => Colon_h2o + Colon_nadp + Colon_nwharg in the cytosol. Colon_NOS1, encoded by NOS3 or NOS2P2 or NOS1 or NOS2 or NOS2 or NOS2P1.
- Colon_h2o + Colon_o2 + Colon_aact => Colon_h2o2 + Colon_nh4 + Colon_mthgxl in the cytosol. Colon_AACTOOR, encoded by AOC3.
- Colon_mthgxl + Colon_gthrd => Colon_lgt_S in the cytosol. Colon_LGTHL, encoded by GLO1.
- Colon_h2o + Colon_lgt_S => Colon_h + Colon_gthrd + Colon_lac_D in the cytosol. Colon_GLYOX, encoded by HAGH.
- Colon_h2o + Colon_gthrd <=> Colon_glu_L + Colon_cgly in the cytosol. Colon_r0129, encoded by (GGT5 or GGT1 or GGTLC1 or GGT2P or LOC102724197 or GGT7 or GGT6) or ((GGT5 or GGT1 or GGTLC1 or GGT2P or LOC102724197 or GGT7 or GGT6) and GGTLC2).
- Colon_h2o + Colon_cgly => Colon_cys_L + Colon_gly in the cytosol. Colon_AMPTASECG, encoded by ANPEP.
- Colon_o2 + Colon_cys_L => 2 Colon_h + Colon_3sala in the cytosol. Colon_CYSO, encoded by CDO1.
- Colon_h + Colon_ctp + Colon_ethamp => Colon_ppi + Colon_cdpea in the cytosol. Colon_PETHCT, encoded by PCYT2.
- Colon_cdpea + Colon_dag_hs => Colon_h + Colon_cmp + Colon_pe_hs in the cytosol. Colon_CEPTE, encoded by CEPT1.
- 2 Colon_o2 + Colon_h + Colon_nadph + Colon_arachd => Colon_h2o + Colon_nadp + Colon_prostgh2 in the cytosol. Colon_PGS, encoded by PTGS2 or PTGS1.
- Colon_h2o + Colon_acmanap + Colon_pep => Colon_pi + Colon_acnamp in the cytosol. Colon_ACNAM9PL, encoded by NANS.
- Colon_h2o + Colon_acnamp => Colon_pi + Colon_acnam in the cytosol. Colon_ACNAMPH, encoded by NANP or ACP5 or ACP6.
- Colon_acnam <=> Colon_pyr + Colon_acmana in the cytosol. Colon_ACNMLr, no gene assigned.
- Colon_atp + Colon_acmana => Colon_h + Colon_adp + Colon_acmanap in the cytosol. Colon_AMANK, encoded by GNE or NAGK.
- Colon_h + Colon_phe_L => Colon_co2 + Colon_peamn in the cytosol. Colon_PHYCBOXL, encoded by DDC.
- Colon_h2o + Colon_o2 + Colon_peamn => Colon_h2o2 + Colon_nh4 + Colon_pacald in the cytosol. Colon_PEAMNO, encoded by AOC2 or MAOA or AOC1 or MAOB or AOC2.
- Colon_nh4 + Colon_atp + Colon_glu_L => Colon_h + Colon_adp + Colon_pi + Colon_gln_L in the cytosol. Colon_GLNS, encoded by SLC1A5.
- Colon_pyr + Colon_gln_L => Colon_ala_L + Colon_HC00591 in the cytosol. Colon_r0156, no gene assigned.
- Colon_h2o + Colon_HC00591 => Colon_nh4 + Colon_akg in the cytosol. Colon_r0085, encoded by NIT2.
- Colon_akg + Colon_asp_L <=> Colon_glu_L + Colon_oaa in the cytosol. Colon_ASPTA, encoded by GOT2.
- Colon_h2o + Colon_leuktrC4 <=> Colon_glu_L + Colon_leuktrD4 in the cytosol. Colon_r0641, encoded by (GGT5 or GGT1 or GGTLC1 or GGT2P or LOC102724197 or GGT7 or GGT6) or ((GGT5 or GGT1 or GGTLC1 or GGT2P or LOC102724197 or GGT7 or GGT6) and GGTLC2).
- 6 Colon_atp + 6 Colon_glu_L + Colon_thf => 6 Colon_h + 6 Colon_adp + 6 Colon_pi + Colon_7thf in the cytosol. Colon_r1382, encoded by FPGS.
- 6 Colon_h2o + Colon_7thf => 6 Colon_glu_L + Colon_thf in the cytosol. Colon_r1383, encoded by GGH.
- Colon_akg + Colon_ile_L <=> Colon_glu_L + Colon_3mop in the cytosol. Colon_ILETA, encoded by BCAT2.
- Colon_h + Colon_nadh + Colon_3mop <=> Colon_nad + Colon_2h3mv in the cytosol. Colon_2H3MVc, encoded by (LDHB and LDHA) or LDHAL6A or LDHC or LDHA or LDHC or UEVLD or LDHB or LDHAL6B.
- Colon_nad + Colon_lald_L => Colon_h + Colon_nadh + Colon_mthgxl in the cytosol. Colon_ALCD22_L, encoded by ADH1C or ADHFE1 or (ADH1C and ADH1A) or ADH4 or ADH6 or PTGR3 or (ADH1B and ADH1A) or ADH5 or ADH1A or ADH1B or PTGR3 or ADH7 or (ADH1B and ADH1C).
- Colon_nad + Colon_retinol_9_cis <=> Colon_h + Colon_nadh + Colon_retinal_cis_9 in the cytosol. Colon_RDH2, encoded by RDH5.
- Colon_nad + Colon_retinol_cis_11 <=> Colon_h + Colon_nadh + Colon_retinal_11_cis in the cytosol. Colon_RDH3, encoded by RDH5.
- Colon_h + Colon_atp + Colon_so4 => Colon_ppi + Colon_aps in the cytosol. Colon_SADT, encoded by PAPSS2 or PAPSS1.
- Colon_atp + Colon_aps => Colon_h + Colon_adp + Colon_paps in the cytosol. Colon_ADSK, encoded by PAPSS2 or PAPSS1.
- Colon_h + Colon_ser_L + Colon_pmtcoa => Colon_co2 + Colon_3dsphgn + Colon_coa in the cytosol. Colon_SERPT, encoded by SPTLC1 and SPTLC2 and SPTLC3.
- Colon_atp + Colon_coa + Colon_but => Colon_amp + Colon_ppi + Colon_btcoa in the cytosol. Colon_HMR_0156, encoded by ACSM3 or ACSM2B or ACSM1 or ACSM5 or ACSM2A or ACSM4.
- Colon_atp + Colon_coa + Colon_caproic => Colon_amp + Colon_ppi + Colon_hxcoa in the cytosol. Colon_HMR_0168, encoded by ACSM3 or ACSM2B or ACSM1 or ACSM5 or ACSM2A or ACSM4.
- Colon_h2o + Colon_hxcoa => Colon_h + Colon_coa + Colon_caproic in the cytosol. Colon_CAPROICc, no gene assigned.
- Colon_atp + Colon_coa + Colon_ddca => Colon_amp + Colon_ppi + Colon_ddcacoa in the cytosol. Colon_HMR_0188, encoded by ACSL4 or ACSBG1 or ACSL3 or ACSBG2 or SLC27A2 or ACSL1 or ACSL6 or ACSL5.
- Colon_coa + Colon_M01729 <=> Colon_crn + Colon_ddcacoa in the cytosol. Colon_HMR_2602, encoded by CPT1A or CPT1C or CPT1B.
- Colon_coa + Colon_M02973 <=> Colon_crn + Colon_tdcoa in the cytosol. Colon_HMR_2608, encoded by CPT1A or CPT1C or CPT1B.
- Colon_crn + Colon_M00127 <=> Colon_coa + Colon_elaidcrn in the cytosol. Colon_HMR_2666, encoded by CPT1A or CPT1C or CPT1B.
- Colon_atp + Colon_coa + Colon_thcholstoic => Colon_amp + Colon_ppi + Colon_cholcoar in the cytosol. Colon_HMR_1627, encoded by SLC27A5 or SLC27A2.
- Colon_coa + Colon_M02637 <=> Colon_crn + Colon_lnlncacoa in the cytosol. Colon_HMR_2711, encoded by CPT1A or CPT1C or CPT1B.
- Colon_crn + Colon_hpdcacoa <=> Colon_coa + Colon_hpdcacrn in the cytosol. Colon_HPDCACRNCPT1, encoded by CPT1B or CPT1B or CPT1A or CPT1C or CPT1B.
- Colon_atp + Colon_coa + Colon_Rtotal => Colon_amp + Colon_ppi + Colon_Rtotalcoa in the cytosol. Colon_R_group_phosphotase_1, no gene assigned.
- Colon_sphgn + Colon_Rtotalcoa => Colon_h + Colon_coa + Colon_dhcrm_hs in the cytosol. Colon_DSAT, no gene assigned.
- Colon_atp + Colon_coa + Colon_ptdca => Colon_amp + Colon_ppi + Colon_ptdcacoa in the cytosol. Colon_FACOAL150, encoded by ACSL4 or ACSL1 or ACSL3 or ACSL3.
- Colon_crn + Colon_ptdcacoa <=> Colon_coa + Colon_ptdcacrn in the cytosol. Colon_PTDCACRNCPT1, encoded by CPT1B or CPT1B or CPT1B or CPT1A or CPT1C or CPT1B.
- Colon_atp + Colon_coa + Colon_hpdca => Colon_amp + Colon_ppi + Colon_hpdcacoa in the cytosol. Colon_FACOAL170, encoded by ACSL4 or ACSL1 or ACSL3 or ACSL3.
- Colon_atp + Colon_coa + Colon_vacc => Colon_amp + Colon_ppi + Colon_octd11ecoa in the cytosol. Colon_FACOAL1812, encoded by ACSL1.
- Colon_o2 + Colon_h + Colon_nadh + Colon_octd11ecoa => 2 Colon_h2o + Colon_nad + Colon_lneldccoa in the cytosol. Colon_DESAT18_7, encoded by FADS2.
- Colon_h2o + Colon_pep + Colon_man6p => Colon_pi + Colon_kdnp in the cytosol. Colon_ACNAM9PL2, encoded by NANS.
- Colon_h2o + Colon_kdnp => Colon_pi + Colon_kdn in the cytosol. Colon_KDNH, no gene assigned.
- Colon_pi + Colon_uri <=> Colon_ura + Colon_r1p in the cytosol. Colon_PYNP2r, encoded by UPP1 or UPP2 or UPP1.
- Colon_pi + Colon_rnam <=> Colon_h + Colon_ncam + Colon_r1p in the cytosol. Colon_PNP, encoded by PNP.
- 2 Colon_h + 2 Colon_nadph + Colon_6pthp => 2 Colon_nadp + Colon_thbpt in the cytosol. Colon_SPR, encoded by SPR.
- Colon_h2o + Colon_nadp + Colon_pacald <=> 2 Colon_h + Colon_nadph + Colon_pac in the cytosol. Colon_r0547, encoded by ALDH3B1 or ALDH3A1 or ALDH3B2 or ALDH1A3.
- Colon_h2o + 2 Colon_h + Colon_cala => Colon_nh4 + Colon_co2 + Colon_ala_B in the cytosol. Colon_UPPN, encoded by UPB1.
- Colon_nh4 + Colon_atp + Colon_xmp => 2 Colon_h + Colon_amp + Colon_ppi + Colon_gmp in the cytosol. Colon_r0301, encoded by GMPS.
- Colon_nad + Colon_xylt <=> Colon_h + Colon_nadh + Colon_xylu_D in the cytosol. Colon_XYLTD_Dr, no gene assigned.
- Colon_h + Colon_pep + Colon_gdp => Colon_pyr + Colon_gtp in the cytosol. Colon_r0122, encoded by PKLR.
- Colon_gtp => Colon_35cgmp + Colon_ppi in the cytosol. Colon_GUACYC, encoded by (GUCY1A2 and GUCY1B1) or NPR2 or (GUCY1A1 and GUCY1B2) or GUCY2F or NPR2 or GUCY2C or NPR1 or (GUCY1A2 and GUCY1B2) or GUCY2D or (GUCY1A1 and GUCY1B1).
- Colon_h2o + Colon_35cgmp => Colon_h + Colon_gmp in the cytosol. Colon_PDE4, encoded by (PDE3A) or (PDE6C) or (PDE9A) or (PDE11A) or (PDE9A) or (PDE1A) or (PDE9A) or (PDE9A) or (PDE5A) or (PDE10A) or (PDE9A) or (PDE6A and PDE6B and PDE6H) or (PDE3B) or (PDE9A) or (PDE9A) or (PDE1C) or (PDE1A) or (PDE2A) or (PDE9A) or (PDE1B) or (PDE9A) or (PDE9A) or (PDE9A) or (PDE5A) or (PDE9A) or (PDE9A) or (PDE9A) or (PDE9A) or (PDE3B) or (PDE5A) or (PDE9A) or (PDE6A and PDE6C and PDE6B and PDE6D and PDE6G) or (PDE9A).
- Colon_h + Colon_udp + Colon_pep => Colon_pyr + Colon_utp in the cytosol. Colon_r0165, encoded by PKLR.
- Colon_pyr + Colon_ser_L => Colon_ala_L + Colon_hpyr in the cytosol. Colon_r0160, encoded by AGXT.
- Colon_ala_L <=> Colon_ala_D in the cytosol. Colon_ALAR, encoded by PLPBP.
- Colon_h2o + Colon_alaala <=> 2 Colon_ala_L in the cytosol. Colon_ALAALACNc, encoded by CNDP1 or CNDP2.
- 20.6508 Colon_h2o [cytosol] + 20.7045 Colon_atp [cytosol] + 0.38587 Colon_glu_L [cytosol] + 0.35261 Colon_asp_L [cytosol] + 0.036117 Colon_gtp [cytosol] + 0.50563 Colon_ala_L [cytosol] + 0.27942 Colon_asn_L [cytosol] + 0.046571 Colon_cys_L [cytosol] + 0.326 Colon_gln_L [cytosol] + 0.53889 Colon_gly [cytosol] + 0.39253 Colon_ser_L [cytosol] + 0.31269 Colon_thr_L [cytosol] + 0.59211 Colon_lys_L [cytosol] + 0.35926 Colon_arg_L [cytosol] + 0.15302 Colon_met_L [cytosol] + 0.023315 Colon_pail_hs [cytosol] + 0.039036 Colon_ctp [cytosol] + 0.15446 Colon_pchol_hs [cytosol] + 0.055374 Colon_pe_hs [cytosol] + 0.020401 Colon_chsterol [cytosol] + 0.002914 Colon_pglyc_hs [cytosol] + 0.011658 Colon_clpn_hs [cytosol] + 0.009898 Colon_dgtp [nucleus] + 0.009442 Colon_dctp [nucleus] + 0.013183 Colon_datp [nucleus] + 0.053446 Colon_utp [cytosol] + 0.27519 Colon_g6p [cytosol] + 0.12641 Colon_his_L [cytosol] + 0.15967 Colon_tyr_L [cytosol] + 0.28608 Colon_ile_L [cytosol] + 0.54554 Colon_leu_L [cytosol] + 0.013306 Colon_trp_L [cytosol] + 0.25947 Colon_phe_L [cytosol] + 0.41248 Colon_pro_L [cytosol] + 0.005829 Colon_ps_hs [cytosol] + 0.017486 Colon_sphmyln_hs [cytosol] + 0.35261 Colon_val_L [cytosol] + 0.013091 Colon_dttp [nucleus] => 20.6508 Colon_h [cytosol] + 20.6508 Colon_adp [cytosol] + 20.6508 Colon_pi [cytosol] + Colon_biomass [luLI]. Colon_biomass_reaction, no gene assigned.
- Colon_h + Colon_pep + Colon_dadp => Colon_pyr + Colon_datp in the cytosol. Colon_r0280, encoded by PKLR.
- Colon_datp + Colon_ump <=> Colon_udp + Colon_dadp in the cytosol. Colon_UMPK5, encoded by CMPK1.
- Colon_utp + Colon_ump <=> 2 Colon_udp in the cytosol. Colon_UMPK3, encoded by CMPK1.
- Colon_gtp + Colon_ump <=> Colon_udp + Colon_gdp in the cytosol. Colon_UMPK4, encoded by CMPK1.
- Colon_h + Colon_gdp + Colon_man1p => Colon_pi + Colon_gdpmann in the cytosol. Colon_MAN1PT2, encoded by GMPPA or GMPPA or GMPPB or GMPPB.
- Colon_gdpmann => Colon_h2o + Colon_gdpddman in the cytosol. Colon_GMAND, encoded by GMDS.
- Colon_h + Colon_nadh + Colon_gdpddman => Colon_nad + Colon_gdpfuc in the cytosol. Colon_r0782, encoded by GFUS.
- Colon_nad + Colon_etoh => Colon_h + Colon_nadh + Colon_acald in the cytosol. Colon_ALCD2if, encoded by (ADH1B and ADH1C) or ADHFE1 or (ADH1B and ADH1A) or ADH4 or ADH6 or PTGR3 or ADH1C or ADH1A or ADH5 or ADH1B or ADH1C or PTGR3 or ADH7 or (ADH1C and ADH1A).
- Colon_h2o + Colon_nad + Colon_hxan <=> Colon_h + Colon_nadh + Colon_xan in the cytosol. Colon_r0394, encoded by XDH.
- Colon_h + Colon_nadph + Colon_HC01254 => Colon_nadp + Colon_thbpt in the cytosol. Colon_r0402, encoded by SPR.
- Colon_h2o + Colon_nadp + Colon_betald <=> 2 Colon_h + Colon_nadph + Colon_glyb in the cytosol. Colon_r0553, encoded by ALDH7A1.
- Colon_hcys_L + Colon_glyb => Colon_dmgly + Colon_met_L in the cytosol. Colon_BHMT, encoded by BHMT2 or BHMT.
- Colon_h + Colon_nadph + Colon_fald + Colon_sarcs <=> Colon_h2o + Colon_nadp + Colon_dmgly in the cytosol. Colon_HMR_4700, encoded by PDPR or DMGDH.
- Colon_h + Colon_ahcys + Colon_dmgly => Colon_amet + Colon_sarcs in the cytosol. Colon_HMR_4701, encoded by SARDH or DMGDH.
- Colon_amet + Colon_dopa => Colon_h + Colon_ahcys + Colon_3moxtyr in the cytosol. Colon_DOPAMT, encoded by COMT or COMT.
- Colon_utp + Colon_s7p <=> Colon_h + Colon_udp + Colon_HC00361 in the cytosol. Colon_r0409, encoded by PFKL.
- Colon_h + Colon_pep + Colon_dgdp => Colon_pyr + Colon_dgtp in the cytosol. Colon_r0413, encoded by PKLR.
- Colon_dgtp + Colon_ump <=> Colon_udp + Colon_dgdp in the cytosol. Colon_UMPK7, encoded by CMPK1.
- Colon_dgtp + Colon_duri <=> Colon_h + Colon_dgdp + Colon_dump in the cytosol. Colon_RE1530C, no gene assigned.
- Colon_h + Colon_so3 + Colon_mercppyr => Colon_pyr + Colon_HC01501 in the cytosol. Colon_r0595, encoded by MPST or TST.
- Colon_h2o + Colon_HC01501 => 2 Colon_h + Colon_so4 + Colon_HC00250 in the cytosol. Colon_r0795, no gene assigned.
- Colon_ctp + Colon_HC00664 <=> Colon_h + Colon_cdp + Colon_HC01180 in the cytosol. Colon_r0610, encoded by PFKL.
- Colon_itp + Colon_HC00664 <=> Colon_h + Colon_idp + Colon_HC01180 in the cytosol. Colon_r0611, encoded by PFKL.
- Colon_nad + Colon_4hpro_LT <=> 2 Colon_h + Colon_nadh + Colon_1p3h5c in the cytosol. Colon_r0615, encoded by PYCR2 or PYCR1.
- Colon_nadp + Colon_4hpro_LT <=> 2 Colon_h + Colon_nadph + Colon_1p3h5c in the cytosol. Colon_r0617, encoded by PYCR2 or PYCR1.
- Colon_h + Colon_nadph + Colon_6pthp => Colon_nadp + Colon_HC01254 in the cytosol. Colon_r0673, encoded by SPR.
- Colon_nadp + Colon_xol7ah2 <=> Colon_h + Colon_nadph + Colon_xol7ah in the cytosol. Colon_r0747, encoded by AKR1C4.
- Colon_h2o + Colon_nad + Colon_xol7ah2al <=> 2 Colon_h + Colon_nadh + Colon_dhcholestanate in the cytosol. Colon_r0688, encoded by ALDH3A2 or ALDH2 or ALDH1B1 or ALDH9A1 or ALDH7A1.
- Colon_nad + Colon_xol7ah3 <=> Colon_h + Colon_nadh + Colon_xol7ah2al in the cytosol. Colon_r0739, encoded by (ADH1A and ADH1B and ADH1C) or ADH6 or ADH7 or ADH5 or ADH4.
- Colon_o2 + Colon_h + Colon_nadph + Colon_xoltriol => Colon_h2o + Colon_nadp + Colon_xoltetrol in the cytosol. Colon_r0741, encoded by CYP27A1.
- Colon_h2o + Colon_fmn => Colon_pi + Colon_ribflv in the cytosol. Colon_ACP1_FMN_, encoded by ACP1 or ACP1 or ACP1 or ACP3 or ACP6 or ACP5.
- Colon_h2o + Colon_pail35p_hs <=> Colon_pi + Colon_pail5p_hs in the cytosol. Colon_RE3269C, encoded by MTMR3 or MTMR3 or MTMR3 or MTMR2.
- Colon_atp + Colon_pail5p_hs => Colon_h + Colon_adp + Colon_pail35p_hs in the cytosol. Colon_PI5P3K, encoded by (PIK3R1 and PIK3CB) or (PIK3R5 and PIK3CG) or (PIK3R1 and PIK3CA) or (PIK3CD and PIK3R1) or (PIK3C2B) or (PIK3C2A) or (PIK3CD and PIK3R2) or (PIK3R1 and PIK3CD) or (PIK3R2 and PIK3CB) or (PIK3CA and PIK3R1) or (PIK3C2G) or (PIK3CA and PIK3R3) or (PIK3CB and PIK3R1) or (HCST and PIK3CG) or (PIK3CB and PIK3R3) or (PIK3CD and PIK3R1) or (PIK3R2 and PIK3CA) or (PIK3C3) or (PIK3CD and PIK3R3) or (PIK3CB and PIK3R1) or (PIK3CA and PIK3R1).
- Colon_nadp + Colon_xoltriol <=> Colon_h + Colon_nadph + Colon_xoldioloneh in the cytosol. Colon_r0750, encoded by AKR1C4.
- Colon_uri + Colon_dutp <=> Colon_h + Colon_dudp + Colon_ump in the cytosol. Colon_r1156, encoded by UCK1 or UCK2 or UCKL1.
- Colon_h + Colon_nadph + Colon_HC02228 => Colon_nadp + Colon_hxdcal in the cytosol. Colon_r1457, no gene assigned.
- Colon_ethamp + Colon_hxdcal => Colon_sph1p in the cytosol. Colon_r0537, encoded by SGPL1.
- Colon_h2o + Colon_sph1p => Colon_pi + Colon_sphgn in the cytosol. Colon_r0787, encoded by PLPP1 or SGPP1 or PLPP2 or PLPP3 or SGPP2.
- Colon_pi + Colon_ins <=> Colon_hxan + Colon_r1p in the cytosol. Colon_PUNP5, encoded by PNP.
- Colon_hxan + Colon_prpp => Colon_ppi + Colon_imp in the cytosol. Colon_HXPRT, encoded by HPRT1.
- Colon_asp_L + Colon_gtp + Colon_imp => 2 Colon_h + Colon_pi + Colon_gdp + Colon_dcamp in the cytosol. Colon_ADSS, encoded by ADSS2 or ADSS1 or ADSS1.
- Colon_dcamp => Colon_amp + Colon_fum in the cytosol. Colon_ADSL1, encoded by ADSL or ADSL.
- Colon_h2o + Colon_fum <=> Colon_mal_L in the cytosol. Colon_FUM, encoded by FAH.
- Colon_nad + Colon_mal_L <=> Colon_h + Colon_nadh + Colon_oaa in the cytosol. Colon_MDH, encoded by MDH2 or MDH1.
- Colon_h + Colon_stcoa + Colon_malcoa => Colon_co2 + Colon_coa + Colon_CE2251 in the cytosol. Colon_RE0565C, encoded by ELOVL4 or ELOVL6 or ELOVL5 or ELOVL2.
- Colon_h + Colon_nadph + Colon_CE2251 <=> Colon_nadp + Colon_CE2247 in the cytosol. Colon_RE0566C, no gene assigned.
- Colon_CE2247 <=> Colon_h2o + Colon_CE2243 in the cytosol. Colon_RE0567C, no gene assigned.
- Colon_h2o + Colon_nad + Colon_pristanal => 2 Colon_h + Colon_nadh + Colon_prist in the cytosol. Colon_ALDD21, encoded by ALDH3A2.
- Colon_h2o + Colon_CE2870 <=> Colon_h + Colon_so4 + Colon_CE2866 in the cytosol. Colon_RE0908C, no gene assigned.
- Colon_paps + Colon_CE2866 => Colon_h + Colon_pap + Colon_CE2870 in the cytosol. Colon_RE0912C, encoded by SULT4A1 or SULT1A3.
- Colon_h2o + Colon_chsterols <=> Colon_h + Colon_chsterol + Colon_so4 in the cytosol. Colon_RE1100C, encoded by STS.
- Colon_paps + Colon_chsterol => Colon_h + Colon_pap + Colon_chsterols in the cytosol. Colon_CHSTEROLSULT, encoded by SULT2B1 or SULT1A3.
- Colon_h2o + Colon_prgnlones <=> Colon_h + Colon_so4 + Colon_prgnlone in the cytosol. Colon_RE1135C, encoded by STS.
- Colon_nad + Colon_sbt_D <=> Colon_h + Colon_nadh + Colon_glc_D in the cytosol. Colon_RE1342C, no gene assigned.
- Colon_datp + Colon_glc_D => Colon_h + Colon_dadp + Colon_g6p in the cytosol. Colon_r0355, encoded by GCK or HK1 or HK2 or HK3.
- 3 Colon_nadp + 3 Colon_g6p => 3 Colon_h + 3 Colon_nadph + 3 Colon_6pgl in the cytosol. Colon_G6PDH2c, encoded by G6PD.
- Colon_h2o + Colon_6pgl => Colon_h + Colon_6pgc in the cytosol. Colon_PGL, encoded by H6PD.
- 3 Colon_nadp + 3 Colon_6pgc => 3 Colon_nadph + 3 Colon_co2 + 3 Colon_ru5p_D in the cytosol. Colon_GNDc, encoded by PGD.
- Colon_2amac + Colon_nadph + Colon_paps => Colon_nadp + Colon_Lcyst + Colon_pap in the cytosol. Colon_2AMACSULT, encoded by SULT1A3.
- Colon_h2o + Colon_nadp + Colon_cholate => Colon_o2 + Colon_h + Colon_nadph + Colon_dchac in the cytosol. Colon_RE2112C, no gene assigned.
- Colon_o2 + Colon_h + Colon_nadph + Colon_dchac => 2 Colon_h2o + Colon_nadp + Colon_3dhdchol in the cytosol. Colon_3DHDCAS, encoded by CYP3A4.
- Colon_h2o + Colon_o2 + Colon_aprut => Colon_h2o2 + Colon_nh4 + Colon_n4abutn in the cytosol. Colon_APRTO2, encoded by MAOA or MAOB.
- Colon_h2o + Colon_nad + Colon_n4abutn => 2 Colon_h + Colon_nadh + Colon_4aabutn in the cytosol. Colon_NABTNO, encoded by ALDH1A2 or ALDH7A1 or ALDH1A1 or ALDH3A2 or ALDH1A2 or ALDH9A1 or ALDH1A2.
- Colon_nad + Colon_xoltetrol <=> Colon_h + Colon_nadh + Colon_CE4872 in the cytosol. Colon_RE2625C, no gene assigned.
- Colon_h2o + Colon_nadp + Colon_CE4872 <=> 2 Colon_h + Colon_nadph + Colon_thcholstoic in the cytosol. Colon_RE2626C, no gene assigned.
- Colon_nadp + Colon_prostgf2 <=> Colon_h + Colon_nadph + Colon_prostgh2 in the cytosol. Colon_RE2799C, no gene assigned.
- Colon_h + Colon_pep + Colon_dtdp <=> Colon_pyr + Colon_dttp in the cytosol. Colon_RE2954C, encoded by PKM.
- Colon_pyr + Colon_dopa <=> Colon_h2o + Colon_CE5626 in the cytosol. Colon_RE1919C, no gene assigned.
- Colon_h2o + Colon_paps => Colon_pi + Colon_aps in the cytosol. Colon_BPNT2, encoded by BPNT1.
- Colon_pi + Colon_xtsn <=> Colon_xan + Colon_r1p in the cytosol. Colon_PUNP7, encoded by PNP.
- Colon_r1p <=> Colon_r5p in the cytosol. Colon_PPM, encoded by PGM1 or PGM2.
- Colon_atp + Colon_r5p => Colon_h + Colon_amp + Colon_prpp in the cytosol. Colon_PRPPS, encoded by PRPS1L1 or PRPS1 or PRPS1L1 or PRPS2.
- Colon_nad + Colon_leuktrB4 <=> Colon_h + Colon_nadh + Colon_CE4990 in the cytosol. Colon_RE3010C, encoded by CBR3 or CBR1.
- Colon_h + Colon_nadh + Colon_CE4990 <=> Colon_nad + Colon_CE5944 in the cytosol. Colon_RE3430C, encoded by CBR1.
- Colon_h + Colon_nadph + Colon_CE5944 <=> Colon_nadp + Colon_CE4987 in the cytosol. Colon_RE3432C, encoded by CBR3 or CBR1.
- Colon_CE4987 <=> Colon_CE4988 in the cytosol. Colon_RE3431C, no gene assigned.
- Colon_nadp + Colon_CE4988 <=> Colon_h + Colon_nadph + Colon_CE5944 in the cytosol. Colon_HMR_1280, encoded by DHRS4 or CBR1 or CBR3.
- Colon_o2 + Colon_h + Colon_nadph + Colon_leuktrA4 => Colon_h2o + Colon_nadp + Colon_CE2567 in the cytosol. Colon_RE3041C, encoded by ALOX12.
- Colon_h2o + Colon_biocyt => Colon_lys_L + Colon_btn in the cytosol. Colon_BTND1, encoded by BTD.
- Colon_lys_L + Colon_cbp <=> Colon_h + Colon_pi + Colon_hmcr in the cytosol. Colon_HMCRNc, no gene assigned.
- Colon_h + Colon_lnlncgcoa + Colon_malcoa => Colon_co2 + Colon_coa + Colon_CE4793 in the cytosol. Colon_RE3103C, encoded by ELOVL4 or ELOVL6 or ELOVL5 or ELOVL2.
- Colon_h + Colon_nadph + Colon_CE4793 => Colon_nadp + Colon_CE4791 in the cytosol. Colon_HMR_2374, no gene assigned.
- Colon_CE4791 => Colon_h2o + Colon_CE5114 in the cytosol. Colon_HMR_2376, no gene assigned.
- Colon_h + Colon_nadph + Colon_CE5114 <=> Colon_nadp + Colon_dlnlcgcoa in the cytosol. Colon_RE3104C, no gene assigned.
- Colon_h + Colon_nadph + Colon_CE4812 <=> Colon_nadp + Colon_eicostetcoa in the cytosol. Colon_RE3106C, no gene assigned.
- Colon_h + Colon_nadph + Colon_CE4811 <=> Colon_nadp + Colon_CE4810 in the cytosol. Colon_RE3112C, no gene assigned.
- Colon_CE4810 <=> Colon_h2o + Colon_CE4812 in the cytosol. Colon_RE3113C, no gene assigned.
- Colon_h2o [cytosol] + Colon_atp [cytosol] + Colon_na1 [extracellular space] + Colon_btn [extracellular space] => Colon_h [cytosol] + Colon_adp [cytosol] + Colon_pi [cytosol] + Colon_na1 [cytosol] + Colon_btn [cytosol]. Colon_BTNt3i, encoded by SLC5A6.
- Colon_h + Colon_strdnccoa + Colon_malcoa => Colon_co2 + Colon_coa + Colon_CE4811 in the cytosol. Colon_RE3110C, encoded by ELOVL4 or ELOVL6 or ELOVL5 or ELOVL2.
- Colon_atp + Colon_coa + Colon_dlnlcg => Colon_amp + Colon_ppi + Colon_dlnlcgcoa in the cytosol. Colon_FACOAL203, encoded by ACSL1.
- Colon_atp + Colon_coa + Colon_eicostet => Colon_amp + Colon_ppi + Colon_eicostetcoa in the cytosol. Colon_FACOAL2042, encoded by ACSL1.
- Colon_atp + Colon_coa + Colon_phyt => Colon_amp + Colon_ppi + Colon_phytcoa in the cytosol. Colon_FACOAL206, encoded by SLC27A2.
- Colon_atp + Colon_coa + Colon_adrn => Colon_amp + Colon_ppi + Colon_adrncoa in the cytosol. Colon_FACOAL224, encoded by ACSL1.
- Colon_atp + Colon_coa + Colon_dcsptn1 => Colon_amp + Colon_ppi + Colon_dcsptn1coa in the cytosol. Colon_FACOAL2251, encoded by ACSL1.
- Colon_atp + Colon_coa + Colon_clpnd => Colon_amp + Colon_ppi + Colon_clpndcoa in the cytosol. Colon_FACOAL2252, encoded by ACSL1.
- Colon_atp + Colon_coa + Colon_tettet6 => Colon_amp + Colon_ppi + Colon_tettet6coa in the cytosol. Colon_FACOAL244_1, encoded by ACSL1.
- Colon_atp + Colon_coa + Colon_tetpent6 => Colon_amp + Colon_ppi + Colon_tetpent6coa in the cytosol. Colon_FACOAL245_1, encoded by ACSL1.
- Colon_atp + Colon_coa + Colon_tetpent3 => Colon_amp + Colon_ppi + Colon_tetpent3coa in the cytosol. Colon_FACOAL245_2, encoded by ACSL1.
- Colon_atp + Colon_coa + Colon_tethex3 => Colon_amp + Colon_ppi + Colon_tethex3coa in the cytosol. Colon_FACOAL246_1, encoded by ACSL1.
- Colon_atp + Colon_coa + Colon_hexc => Colon_amp + Colon_ppi + Colon_hexccoa in the cytosol. Colon_FACOAL260, encoded by ACSL1.
- Colon_atp + Colon_coa + Colon_octa => Colon_amp + Colon_ppi + Colon_occoa in the cytosol. Colon_FACOAL80i, encoded by ACSL3 or ACSL3.
- Colon_crn + Colon_Rtotal3coa <=> Colon_coa + Colon_Rtotal3crn in the cytosol. Colon_RTOTAL3CRNCPT1, encoded by CPT1B or CPT1B or CPT1B or CPT1A or CPT1C or CPT1B.
- Colon_taur + Colon_cholcoa <=> Colon_coa + Colon_tchola in the cytosol. Colon_r0630, encoded by BAAT.
- Colon_atp + Colon_coa + Colon_hdcea => Colon_amp + Colon_ppi + Colon_hdd2coa in the cytosol. Colon_r1252, encoded by ACSL4 or ACSL3 or ACSBG2 or SLC27A2 or ACSL1 or ACSL6 or ACSL5.
- Colon_taur + Colon_dcholcoa <=> Colon_coa + Colon_tdchola in the cytosol. Colon_RE1845C, encoded by BAAT.
- Colon_atp + Colon_coa + Colon_hdcea => Colon_amp + Colon_ppi + Colon_hdcoa in the cytosol. Colon_FACOAL161, encoded by ACSL1 or ACSBG2.
- Colon_atp + Colon_coa + Colon_dca => Colon_amp + Colon_ppi + Colon_dcacoa in the cytosol. Colon_HMR_0180, encoded by ACSM3 or ACSM2B or ACSM1 or ACSM5 or ACSM2A or ACSM4.
- Colon_o2 + Colon_nadph + Colon_tdchola => Colon_h2o + Colon_nadp + Colon_thyochol in the cytosol. Colon_TCDCA6AH, encoded by CYP3A4.
- Colon_h2o + Colon_cholp => Colon_pi + Colon_chol in the cytosol. Colon_CHLP, encoded by PHOSPHO1.
- Colon_ser_L + Colon_pchol_hs <=> Colon_chol + Colon_ps_hs in the cytosol. Colon_PSSA1_hs, encoded by PTDSS1.
- Colon_nad + Colon_chol => Colon_h + Colon_nadh + Colon_betald in the cytosol. Colon_HMR_4696, encoded by CHDH.
- Colon_h2o + Colon_nad + Colon_betald <=> 2 Colon_h + Colon_nadh + Colon_glyb in the cytosol. Colon_r0552, encoded by ALDH7A1.
- Colon_h + Colon_5adtststerone + Colon_so4 <=> Colon_h2o + Colon_5adtststerones in the cytosol. Colon_RE3218C, encoded by STS.
- Colon_h2o + Colon_56dura => Colon_h + Colon_cala in the cytosol. Colon_DHPM1, encoded by DPYS or DPYSL3 or DPYSL2.
- Colon_h + Colon_andrstrn + Colon_so4 <=> Colon_h2o + Colon_CE6031 in the cytosol. Colon_RE3220C, encoded by STS.
- Colon_h2o + Colon_fad => 2 Colon_h + Colon_fmn + Colon_amp in the cytosol. Colon_FADDP, encoded by ENPP1 or ENPP3.
- Colon_h + Colon_atp + Colon_fmn => Colon_ppi + Colon_fad in the cytosol. Colon_FMNAT, encoded by FLAD1 or FLAD1.
- Colon_fad + Colon_glyc3p => Colon_dhap + Colon_fadh2 in the cytosol. Colon_HMR_0482, encoded by GPD2.
- Colon_dhcrm_hs + Colon_fad => Colon_crm_hs + Colon_fadh2 in the cytosol. Colon_DHCRD2, encoded by DEGS1 or DEGS1 or DEGS2.
- Colon_fad + Colon_pro_L => Colon_h + Colon_fadh2 + Colon_1pyr5c in the cytosol. Colon_PROD2, encoded by PRODH.
- 2 Colon_h + Colon_nadph + Colon_1pyr5c => Colon_nadp + Colon_pro_L in the cytosol. Colon_P5CR, encoded by PYCR1 or PYCR1.
- Colon_h + Colon_nadph + Colon_leuktrB4wcooh <=> Colon_nadp + Colon_CE5947 in the cytosol. Colon_RE3597C, encoded by CBR3 or CBR1.
- Colon_nadp + Colon_icit <=> Colon_h + Colon_nadph + Colon_HC01434 in the cytosol. Colon_r0422, encoded by IDH1 or IDH2.
- Colon_h + Colon_HC01434 => Colon_akg + Colon_co2 in the cytosol. Colon_r0082, encoded by IDH1.
- Colon_akg + Colon_leu_L <=> Colon_glu_L + Colon_4mop in the cytosol. Colon_LEUTA, encoded by BCAT2.
- Colon_akg + Colon_val_L <=> Colon_glu_L + Colon_3mob in the cytosol. Colon_VALTA, encoded by BCAT2.
- Colon_h + Colon_nadh + Colon_3mob <=> Colon_nad + Colon_2hiv in the cytosol. Colon_2HIVc, encoded by (LDHB and LDHA) or LDHAL6A or LDHC or LDHA or LDHC or UEVLD or LDHB or LDHAL6B.
- 2 Colon_h2o + Colon_nad + Colon_glac => 3 Colon_h + Colon_nadh + Colon_glcr in the cytosol. Colon_GLACO, encoded by ALDH9A1 or ALDH1A3 or ALDH3A2 or ALDH1A2 or ALDH3A1 or ALDH1A2 or ALDH1A1 or ALDH3B1 or ALDH1A2 or ALDH3B2.
- 2 Colon_h + Colon_nadh + Colon_thcholstoic <=> Colon_h2o + Colon_nad + Colon_CE4872 in the cytosol. Colon_RE3346C, encoded by ALDH9A1 or ALDH3A1.
- Colon_h2o + Colon_f26bp => Colon_pi + Colon_f6p in the cytosol. Colon_FBP26, encoded by FBP1 or PFKFB4 or PFKFB1 or PFKFB3 or PFKFB2 or FBP2.
- Colon_atp + Colon_f6p => Colon_h + Colon_adp + Colon_f26bp in the cytosol. Colon_PFK26, encoded by PFKFB4 or PFKFB1 or PFKFB3 or PFKFB2.
- 2 Colon_h + Colon_nadph + Colon_mlthf => Colon_nadp + Colon_5mthf in the cytosol. Colon_MTHFR3, encoded by MTHFR.
- Colon_5mthf + Colon_dhbpt => Colon_h + Colon_thbpt + Colon_mlthf in the cytosol. Colon_DHPR2, no gene assigned.
- Colon_h + Colon_so3 + Colon_cys_L <=> Colon_slfcys in the cytosol. Colon_SFCYSc, no gene assigned.
- Colon_nad + Colon_phlac <=> Colon_h + Colon_nadh + Colon_phpyr in the cytosol. Colon_PHLAC, no gene assigned.
- Colon_o2 + Colon_h + Colon_nadph + Colon_lnlc => Colon_h2o + Colon_nadp + Colon_C14825 in the cytosol. Colon_C14825c, encoded by CYP2D6.
- Colon_h2o + Colon_Lfmkynr => Colon_h + Colon_for + Colon_Lkynr in the cytosol. Colon_FKYNH, encoded by AFMID.
- Colon_o2 + Colon_h + Colon_nadh + Colon_tdcoa => 2 Colon_h2o + Colon_nad + Colon_ttdceacoa in the cytosol. Colon_DESAT14_9, encoded by FADS2.
- Colon_h2o + Colon_4fumacac => Colon_h + Colon_acac + Colon_fum in the cytosol. Colon_FUMAC, encoded by FAH.
- Colon_argsuc <=> Colon_fum + Colon_arg_L in the cytosol. Colon_ARGSL, encoded by ASL.
- Colon_gly + Colon_arg_L <=> Colon_orn + Colon_gudac in the cytosol. Colon_GLYAMDTRc, encoded by GATM.
- Colon_h + Colon_orn => Colon_co2 + Colon_ptrc in the cytosol. Colon_ORNDC, encoded by ODC1.
- Colon_accoa + Colon_ptrc => Colon_h + Colon_coa + Colon_aprut in the cytosol. Colon_PTRCAT1, encoded by SAT1 or SAT2.
- Colon_o2 + 2 Colon_h + Colon_cpppg3 => 2 Colon_h2o + 2 Colon_co2 + Colon_pppg9 in the cytosol. Colon_CPPPGO, encoded by CPOX.
- 7 Colon_h2o + Colon_glygn3 => 7 Colon_glc_D + Colon_Tyr_ggn in the cytosol. Colon_GLPASE2, encoded by PYGB or PYGL or PYGM.
- Colon_Tyr_ggn + 8 Colon_udpg => 8 Colon_h + 8 Colon_udp + Colon_ggn in the cytosol. Colon_GGNG, encoded by (GYG2 and GYS2) or (GYS2 and GYG1) or (GYS1 and GYG1) or (GYG2 and GYS1).
- 3 Colon_udpg + Colon_ggn => 3 Colon_h + 3 Colon_udp + Colon_glygn1 in the cytosol. Colon_GLGNS1, encoded by (GYG2 and GYS1) or (GYS2 and GYG1) or (GYS1 and GYG1) or (GYG2 and GYS2).
- Colon_glygn1 => Colon_glygn2 in the cytosol. Colon_GLBRAN, encoded by GBE1.
- Colon_h + Colon_nadh + Colon_dhbpt => Colon_nad + Colon_thbpt in the cytosol. Colon_DHPR, no gene assigned.
- Colon_h2o + Colon_nad + Colon_lald_D => 2 Colon_h + Colon_nadh + Colon_lac_D in the cytosol. Colon_LCADi_D, encoded by ALDH3A1 or ALDH9A1 or ALDH1A2 or ALDH3A2 or ALDH3B2 or ALDH1A2 or ALDH3B1 or ALDH1A1 or ALDH1A2 or ALDH7A1 or ALDH1A3.
- Colon_o2 + 4 Colon_h + 4 Colon_fe2 => 2 Colon_h2o + 4 Colon_fe3 in the cytosol. Colon_FERO, encoded by HEPH.
- Colon_h2o + Colon_lpchol_hs => Colon_h + Colon_Rtotal + Colon_g3pc in the cytosol. Colon_LPASE, encoded by PLA2G4A or CLC or LGALS13.
- Colon_h2o + Colon_g3pc => Colon_h + Colon_chol + Colon_glyc2p in the cytosol. Colon_GPDDACHOL, encoded by GPCPD1.
- Colon_glyc2p <=> Colon_glyc3p in the cytosol. Colon_GLYC2P3Pc, no gene assigned.
- Colon_Rtotalcoa + Colon_glyc3p => 2 Colon_h + Colon_coa + Colon_alpa_hs in the cytosol. Colon_GPAM_hs, encoded by GPAM or MBOAT2.
- Colon_h + Colon_atp + Colon_nicrnt => Colon_ppi + Colon_dnad in the cytosol. Colon_NNATr, encoded by NMNAT3 or NMNAT2 or NMNAT2 or NMNAT1.
- Colon_h2o + Colon_atp + Colon_gln_L + Colon_dnad => Colon_h + Colon_nad + Colon_glu_L + Colon_amp + Colon_ppi in the cytosol. Colon_NADS2, encoded by NADSYN1.
- Colon_akg + Colon_phe_L <=> Colon_glu_L + Colon_phpyr in the cytosol. Colon_PHETA1, encoded by TAT or GOT2.
- Colon_akg + Colon_tyr_L <=> Colon_34hpp + Colon_glu_L in the cytosol. Colon_TYRTA, encoded by TAT or GOT2.
- Colon_h + Colon_nadh + Colon_34hpp => Colon_nad + Colon_34hpl in the cytosol. Colon_HMR_6782, no gene assigned.
- Colon_h2o + Colon_nad + Colon_3mldz => 2 Colon_h + Colon_nadh + Colon_3mlda in the cytosol. Colon_MACOXO, encoded by ALDH3A1 or ALDH3B1 or MAOB or ALDH3B2 or ALDH1A3.
- 2 Colon_h + Colon_prpp + Colon_quln => Colon_co2 + Colon_ppi + Colon_nicrnt in the cytosol. Colon_NNDPR, encoded by QPRT.
- Colon_h2o + Colon_nicrnt => Colon_pi + Colon_nicrns in the cytosol. Colon_NT5C, encoded by NT5C2 or NT5C or NT5C1B or NT5C1B or NT5C1A or NT5C3A or NT5E.
- Colon_h2o + Colon_nmn <=> Colon_nh4 + Colon_nicrnt in the cytosol. Colon_r0527, no gene assigned.
- Colon_h2o + Colon_h + Colon_gsn <=> Colon_nh4 + Colon_xtsn in the cytosol. Colon_r1384, no gene assigned.
- Colon_nh4 + Colon_atp + Colon_utp => 2 Colon_h + Colon_adp + Colon_pi + Colon_ctp in the cytosol. Colon_CTPS1, encoded by CTPS1 or CTPS2.
- Colon_acnam + Colon_ctp => Colon_ppi + Colon_cmpacna in the cytosol. Colon_CMPSAS, encoded by CMAS.
- Colon_cmpacna + Colon_ga1_hs => Colon_h + Colon_cmp + Colon_gm1b_hs in the cytosol. Colon_HMR_0817, encoded by ST3GAL1 or ST3GAL4 or ST3GAL2.
- Colon_cmpacna + Colon_gm1b_hs => Colon_h + Colon_cmp + Colon_gd1c_hs in the cytosol. Colon_HMR_0822, encoded by ST8SIA5.
- Colon_h + Colon_4ppcys => Colon_co2 + Colon_pan4p in the cytosol. Colon_PPCDC, encoded by PPCDC.
- Colon_h2o + Colon_pan4p => Colon_pi + Colon_ptth in the cytosol. Colon_PAN4PP, no gene assigned.
- Colon_h2o + Colon_ptth => Colon_pnto_R + Colon_cysam in the cytosol. Colon_PNTEH, encoded by (VNN1 and VNN2 and VNN3P) or (VNN1 and VNN2 and VNN3P) or (VNN1 and VNN2 and VNN3P) or (VNN1 and VNN3P and VNN2) or (VNN2 and VNN1 and VNN3P) or (VNN1 and VNN3P and VNN2).
- Colon_o2 + Colon_cysam => Colon_h + Colon_hyptaur in the cytosol. Colon_r0539, encoded by ADO.
- 2 Colon_h + 2 Colon_o2s => Colon_o2 + Colon_h2o2 in the cytosol. Colon_SPODM, encoded by SOD3.
- Colon_o2 + Colon_3hanthrn => Colon_h + Colon_cmusa in the cytosol. Colon_3HAO, encoded by HAAO.
- Colon_cmusa => Colon_h2o + Colon_h + Colon_quln in the cytosol. Colon_QUILSYN, no gene assigned.
- Colon_h2o + Colon_tag_hs => Colon_h + Colon_Rtotal3 + Colon_dag_hs in the cytosol. Colon_LPS, encoded by LPL or LIPC or CEL or PNPLA3.
- Colon_atp + Colon_dag_hs => Colon_h + Colon_adp + Colon_pa_hs in the cytosol. Colon_DAGK_hs, encoded by DGKI or DGKB or DGKZ or DGKH or DGKG or DGKB or DGKZ or DGKD or DGKA or DGKH or DGKE or DGKZ or DGKB or DGKD or DGKQ.
- 4 Colon_h + Colon_uppg3 => 4 Colon_co2 + Colon_cpppg3 in the cytosol. Colon_UPPDC1, encoded by UROD.
- Colon_h + Colon_atp + Colon_ppa => Colon_ppi + Colon_HC01668 in the cytosol. Colon_r0318, encoded by ACSS3 or ACSS2 or ACSS1.
- Colon_nad + Colon_meoh <=> Colon_h + Colon_nadh + Colon_fald in the cytosol. Colon_ALCD1, encoded by ADH1A or ADH7 or ADH6 or (ADH1B and ADH1A) or (ADH1B and ADH1C) or ADH5 or ADH4 or (ADH1C and ADH1A) or ADH1B or ADHFE1 or PTGR3 or ADH1C or PTGR3.
- Colon_nad + Colon_lac_D <=> Colon_h + Colon_pyr + Colon_nadh in the cytosol. Colon_LDH_D, encoded by LDHD or LDHD.
- Colon_nad + Colon_lac_L <=> Colon_h + Colon_pyr + Colon_nadh in the cytosol. Colon_LDH_L, encoded by LDHA or LDHB or LDHD.
- Colon_nad + Colon_5mthf <=> 2 Colon_h + Colon_nadh + Colon_mlthf in the cytosol. Colon_r0792, encoded by MTHFR.
- Colon_h + Colon_nadph + Colon_prostgd2 <=> Colon_nadp + Colon_prostgf2 in the cytosol. Colon_HMR_1329, encoded by AKR1C3.
- Colon_nadp + Colon_6pgc => Colon_nadph + Colon_co2 + Colon_ru5p_D in the cytosol. Colon_GND, encoded by PGD.
- Colon_o2 + Colon_nadph + Colon_nwharg => Colon_h2o + Colon_h + Colon_nadp + Colon_citr_L + Colon_no in the cytosol. Colon_NOS2, encoded by NOS3 or NOS2P2 or NOS1 or NOS2 or NOS2 or NOS2P1.
- Colon_atp + Colon_asp_L + Colon_citr_L => Colon_h + Colon_amp + Colon_ppi + Colon_argsuc in the cytosol. Colon_ARGSS, encoded by ASS1 or ASS1.
- Colon_h + Colon_nadph + Colon_7dhchsterol => Colon_nadp + Colon_chsterol in the cytosol. Colon_HMR_1565, encoded by DHCR7.
- Colon_R2coa_hs + Colon_chsterol => Colon_coa + Colon_xolest_hs in the cytosol. Colon_SOAT12, encoded by SOAT1.
- Colon_Rtotalcoa + Colon_chsterol => Colon_coa + Colon_xolest2_hs in the cytosol. Colon_CHOLESACATc, encoded by SOAT2 or SOAT1.
- Colon_h2o + Colon_bamppald + Colon_nadp => 2 Colon_h + Colon_nadph + Colon_ala_B in the cytosol. Colon_HMR_4079, encoded by ALDH3A2 or ALDH2 or ALDH1B1 or ALDH9A1 or ALDH7A1.
- Colon_o2 + Colon_h + Colon_nadph + Colon_xol7ah2 => Colon_h2o + Colon_nadp + Colon_xol7ah3 in the cytosol. Colon_HMR_1681, encoded by CYP27A1.
- Colon_h2o + Colon_mag_hs => Colon_h + Colon_Rtotal2 + Colon_glyc in the cytosol. Colon_LPS3, encoded by MGLL or MGLL.
- Colon_o2 + Colon_h + Colon_nadph + Colon_M00979 => Colon_h2o + Colon_nadp + Colon_M00977 in the cytosol. Colon_HMR_1767, encoded by CYP8B1.
- Colon_h + Colon_nadph + Colon_M00977 => Colon_nadp + Colon_M01082 in the cytosol. Colon_HMR_1768, encoded by AKR1D1.
- Colon_h + Colon_nadph + Colon_M01082 => Colon_nadp + Colon_xoltetrol in the cytosol. Colon_HMR_1770, encoded by AKR1C4.
- Colon_h2o + Colon_nadp => Colon_pi + Colon_nad in the cytosol. Colon_HMR_4270, encoded by ACP3 or ACP5 or ACP4 or ACP1 or PXYLP1 or ACP6 or ACP7.
- Colon_nad + Colon_sbt_D => Colon_h + Colon_nadh + Colon_fru in the cytosol. Colon_SBTD_D2, encoded by SORD.
- Colon_atp + Colon_fru => Colon_h + Colon_adp + Colon_f1p in the cytosol. Colon_KHK, encoded by KHK or KHK.
- Colon_o2 + Colon_h + Colon_nadph + Colon_stcoa => 2 Colon_h2o + Colon_nadp + Colon_odecoa in the cytosol. Colon_HMR_2294, encoded by SCD or SCD5 or FADS6.
- Colon_h2o + Colon_leuktrA4 => Colon_leuktrB4 in the cytosol. Colon_LTA4H, encoded by LTA4H.
- Colon_nadp + Colon_leuktrB4 <=> Colon_h + Colon_nadph + Colon_CE7097 in the cytosol. Colon_RE3470C, encoded by CBR3 or CBR1.